# Metabolic pathways - Aliivibrio wodanis (part 3 of 8)
KEGG pathway awd01100
Organism: Aliivibrio wodanis (Prokaryotes > Bacteria > other Gammaproteobacteria > Aliivibrio)
Genes are placed on KEGG's reference pathway by orthology. The organism may not use every step.

## PreQ1 biosynthesis, GTP => 7-Aminomethyl-7-deazaguanine (module M00988, complete in this genome)
6) 6-Carboxy-5,6,7,8-tetrahydropterin <=> 7-Carboxy-7-carbaguanine. 6-Carboxy-5,6,7,8-tetrahydropterin <=> 7-Carboxy-7-carbaguanine + Ammonia (R10002, EC 4.3.99.3). Catalysed by 7-carboxy-7-deazaguanine synthase: AWOD_II_0551.
7) 7-Carboxy-7-carbaguanine <=> 7-Cyano-7-carbaguanine. 2 ATP + Ammonia + 7-Carboxy-7-carbaguanine <=> 2 AMP + 2 Diphosphate + 7-Cyano-7-carbaguanine (R09978, EC 6.3.4.20). Catalysed by 7-cyano-7-deazaguanine synthase: queC (AWOD_I_1676).
8) 7-Cyano-7-carbaguanine <=> 7-Aminomethyl-7-carbaguanine. 7-Aminomethyl-7-carbaguanine + 2 NADP+ <=> 7-Cyano-7-carbaguanine + 2 NADPH + 2 H+ (R07605, EC 1.7.1.13). Catalysed by 7-cyano-7-deazaguanine reductase: queF (AWOD_I_0580).

## Shikimate pathway, phosphoenolpyruvate + erythrose-4P => chorismate (module M00022, complete in this genome)
1) Phosphoenolpyruvate + D-Erythrose 4-phosphate <=> 2-Dehydro-3-deoxy-D-arabino-heptonate 7-phosphate. Phosphoenolpyruvate + D-Erythrose 4-phosphate + H2O <=> 2-Dehydro-3-deoxy-D-arabino-heptonate 7-phosphate + Orthophosphate (R01826, EC 2.5.1.54). Catalysed by 3-deoxy-7-phosphoheptulonate synthase: aroG (AWOD_II_0415), aroF (AWOD_I_0531), aroH (AWOD_I_1425).
2) 2-Dehydro-3-deoxy-D-arabino-heptonate 7-phosphate <=> 3-Dehydroquinate. 2-Dehydro-3-deoxy-D-arabino-heptonate 7-phosphate <=> 3-Dehydroquinate + Orthophosphate (R03083, EC 4.2.3.4). Catalysed by 3-dehydroquinate synthase: aroB (AWOD_I_0309).
3) 3-Dehydroquinate <=> 3-Dehydroshikimate. 3-Dehydroquinate <=> 3-Dehydroshikimate + H2O (R03084, EC 4.2.1.10). Catalysed by 3-dehydroquinate dehydratase II: aroQ (AWOD_I_2481).
4) 3-Dehydroshikimate <=> Shikimate. Shikimate + NADP+ <=> 3-Dehydroshikimate + NADPH + H+ (R02413, EC 1.1.1.25). Catalysed by shikimate dehydrogenase: aroE (AWOD_I_2599).
5) Shikimate <=> Shikimate 3-phosphate. ATP + Shikimate <=> ADP + Shikimate 3-phosphate (R02412, EC 2.7.1.71). Catalysed by shikimate kinase: aroK (AWOD_I_0308).
6) Shikimate 3-phosphate <=> 5-O-(1-Carboxyvinyl)-3-phosphoshikimate. Phosphoenolpyruvate + Shikimate 3-phosphate <=> Orthophosphate + 5-O-(1-Carboxyvinyl)-3-phosphoshikimate (R03460, EC 2.5.1.19). Catalysed by 3-phosphoshikimate 1-carboxyvinyltransferase: aroA (AWOD_I_1885).
7) 5-O-(1-Carboxyvinyl)-3-phosphoshikimate <=> Chorismate. 5-O-(1-Carboxyvinyl)-3-phosphoshikimate <=> Chorismate + Orthophosphate (R01714, EC 4.2.3.5). Catalysed by chorismate synthase: aroC (AWOD_I_1925).

## Pyridoxal phosphate biosynthesis, erythrose-4P => pyridoxal-P (module M00124, complete in this genome)
1) D-Erythrose 4-phosphate <=> 4-Phospho-D-erythronate. D-Erythrose 4-phosphate + NAD+ + H2O <=> 4-Phospho-D-erythronate + NADH + H+ (R01825, EC 1.2.1.72). Catalysed by D-erythrose 4-phosphate dehydrogenase: epd (AWOD_I_2243).
2) 4-Phospho-D-erythronate <=> 2-Oxo-3-hydroxy-4-phosphobutanoate. 4-Phospho-D-erythronate + NAD+ <=> 2-Oxo-3-hydroxy-4-phosphobutanoate + NADH + H+ (R04210, EC 1.1.1.290). Catalysed by erythronate-4-phosphate dehydrogenase: pdxB (AWOD_I_1817).
3) 2-Oxo-3-hydroxy-4-phosphobutanoate <=> O-Phospho-4-hydroxy-L-threonine. O-Phospho-4-hydroxy-L-threonine + 2-Oxoglutarate <=> 2-Oxo-3-hydroxy-4-phosphobutanoate + L-Glutamate (R05085, EC 2.6.1.52). Catalysed by phosphoserine aminotransferase: serC (AWOD_I_0881).
4) O-Phospho-4-hydroxy-L-threonine <=> 2-Amino-3-oxo-4-phosphonooxybutyrate. O-Phospho-4-hydroxy-L-threonine + NAD+ <=> 2-Amino-3-oxo-4-phosphonooxybutyrate + NADH + H+ (R05681, EC 1.1.1.262). Catalysed by 4-hydroxythreonine-4-phosphate dehydrogenase: pdxA (AWOD_I_2392).
5) 2-Amino-3-oxo-4-phosphonooxybutyrate <=> 3-Amino-2-oxopropyl phosphate. 2-Amino-3-oxo-4-phosphonooxybutyrate <=> 3-Amino-2-oxopropyl phosphate + CO2 (R07406, EC 1.1.1.262). Catalysed by 4-hydroxythreonine-4-phosphate dehydrogenase: pdxA.
6) 3-Amino-2-oxopropyl phosphate <=> Pyridoxine phosphate. 3-Amino-2-oxopropyl phosphate + 1-Deoxy-D-xylulose 5-phosphate <=> Pyridoxine phosphate + Orthophosphate + 2 H2O (R05838, EC 2.6.99.2). Catalysed by pyridoxine 5-phosphate synthase: pdxJ (AWOD_I_2166).
7) Pyridoxine phosphate <=> Pyridoxal phosphate. Pyridoxine phosphate + Oxygen <=> Hydrogen peroxide + Pyridoxal phosphate (R00278, EC 1.4.3.5). Catalysed by pyridoxamine 5'-phosphate oxidase: pdxH (AWOD_II_1302).

## UDP-MurNAc biosynthesis, Fru-6P => UDP-MurNAc (module M00995, complete in this genome)
1) D-Fructose 6-phosphate <=> D-Glucosamine 6-phosphate. L-Glutamine + D-Fructose 6-phosphate <=> L-Glutamate + D-Glucosamine 6-phosphate (R00768, EC 2.6.1.16). Catalysed by glutamine---fructose-6-phosphate transaminase (isomerizing): glmS (AWOD_I_0235).
2) D-Glucosamine 6-phosphate <=> alpha-D-Glucosamine 1-phosphate. alpha-D-Glucosamine 1-phosphate <=> D-Glucosamine 6-phosphate (R02060, EC 5.4.2.10). Catalysed by phosphoglucosamine mutase: glmM (AWOD_I_0475).
3) alpha-D-Glucosamine 1-phosphate <=> N-Acetyl-alpha-D-glucosamine 1-phosphate. Acetyl-CoA + alpha-D-Glucosamine 1-phosphate <=> CoA + N-Acetyl-alpha-D-glucosamine 1-phosphate (R05332, EC 2.3.1.157). Catalysed by bifunctional UDP-N-acetylglucosamine pyrophosphorylase / glucosamine-1-phosphate N-acetyltransferase: glmU (AWOD_I_2627).
4) N-Acetyl-alpha-D-glucosamine 1-phosphate <=> UDP-N-acetyl-alpha-D-glucosamine. UTP + N-Acetyl-alpha-D-glucosamine 1-phosphate <=> Diphosphate + UDP-N-acetyl-alpha-D-glucosamine (R00416, EC 2.7.7.23). Catalysed by bifunctional UDP-N-acetylglucosamine pyrophosphorylase / glucosamine-1-phosphate N-acetyltransferase: glmU.
5) UDP-N-acetyl-alpha-D-glucosamine <=> UDP-N-acetyl-3-(1-carboxyvinyl)-D-glucosamine. Phosphoenolpyruvate + UDP-N-acetyl-alpha-D-glucosamine <=> UDP-N-acetyl-3-(1-carboxyvinyl)-D-glucosamine + Orthophosphate (R00660, EC 2.5.1.7). Catalysed by UDP-N-acetylglucosamine 1-carboxyvinyltransferase: murA (AWOD_I_2284).
6) UDP-N-acetyl-3-(1-carboxyvinyl)-D-glucosamine <=> UDP-N-acetylmuramate. UDP-N-acetylmuramate + NAD+ <=> UDP-N-acetyl-3-(1-carboxyvinyl)-D-glucosamine + NADH + H+ (R03191, EC 1.3.1.98). Catalysed by UDP-N-acetylmuramate dehydrogenase: murB (AWOD_I_2511). Alternatively: UDP-N-acetylmuramate + NADP+ <=> UDP-N-acetyl-3-(1-carboxyvinyl)-D-glucosamine + NADPH + H+ (R03192, EC 1.3.1.98). Catalysed by UDP-N-acetylmuramate dehydrogenase: murB.

## Tryptophan biosynthesis, chorismate => tryptophan (module M00023, complete in this genome)
1) Chorismate <=> Anthranilate. Chorismate + Ammonia <=> Anthranilate + Pyruvate + H2O (R00985, EC 4.1.3.27). Catalysed by anthranilate synthase component I: trpE (AWOD_I_1036); anthranilate synthase component II: trpG (AWOD_I_1035). Alternatively: Chorismate + L-Glutamine <=> Anthranilate + Pyruvate + L-Glutamate (R00986, EC 4.1.3.27). Catalysed by anthranilate synthase component I: trpE; anthranilate synthase component II: trpG.
2) Anthranilate <=> N-(5-Phospho-D-ribosyl)anthranilate. N-(5-Phospho-D-ribosyl)anthranilate + Diphosphate <=> Anthranilate + 5-Phospho-alpha-D-ribose 1-diphosphate (R01073, EC 2.4.2.18). Catalysed by anthranilate phosphoribosyltransferase: trpD (AWOD_I_1034).
3) N-(5-Phospho-D-ribosyl)anthranilate <=> 1-(2-Carboxyphenylamino)-1-deoxy-D-ribulose 5-phosphate (R03509, EC 5.3.1.24). Catalysed by indole-3-glycerol phosphate synthase / phosphoribosylanthranilate isomerase: trpC (AWOD_I_1033).
4) 1-(2-Carboxyphenylamino)-1-deoxy-D-ribulose 5-phosphate <=> Indoleglycerol phosphate. 1-(2-Carboxyphenylamino)-1-deoxy-D-ribulose 5-phosphate <=> Indoleglycerol phosphate + CO2 + H2O (R03508, EC 4.1.1.48). Catalysed by indole-3-glycerol phosphate synthase / phosphoribosylanthranilate isomerase: trpC.
5) Indoleglycerol phosphate <=> L-Tryptophan. L-Serine + Indoleglycerol phosphate <=> L-Tryptophan + D-Glyceraldehyde 3-phosphate + H2O (R02722, EC 4.2.1.20). Catalysed by tryptophan synthase alpha chain: trpA (AWOD_I_1031); tryptophan synthase beta chain: trpB (AWOD_I_1032).

## De novo pyrimidine biosynthesis, glutamine (+ PRPP) => UMP (module M00051, complete in this genome)
1) L-Glutamine <=> Carbamoyl phosphate. 2 ATP + L-Glutamine + HCO3- + H2O <=> 2 ADP + Orthophosphate + L-Glutamate + Carbamoyl phosphate (R00575, EC 6.3.5.5). Catalysed by carbamoyl-phosphate synthase large subunit: carB (AWOD_I_2207); carbamoyl-phosphate synthase small subunit: carA (AWOD_I_2208).
2) Carbamoyl phosphate <=> N-Carbamoyl-L-aspartate. Carbamoyl phosphate + L-Aspartate <=> Orthophosphate + N-Carbamoyl-L-aspartate (R01397, EC 2.1.3.2). Catalysed by aspartate carbamoyltransferase catalytic subunit: pyrB (AWOD_I_2279); aspartate carbamoyltransferase regulatory subunit: pyrI (AWOD_I_2280).
3) N-Carbamoyl-L-aspartate <=> (S)-Dihydroorotate. (S)-Dihydroorotate + H2O <=> N-Carbamoyl-L-aspartate (R01993, EC 3.5.2.3). Catalysed by dihydroorotase: pyrC (AWOD_II_0432).
4) (S)-Dihydroorotate <=> Orotate. (S)-Dihydroorotate + Quinone <=> Orotate + Hydroquinone (R01868, EC 1.3.5.2). Catalysed by dihydroorotate dehydrogenase: pyrD (AWOD_I_1385).
5) Orotate + 5-Phospho-alpha-D-ribose 1-diphosphate <=> Orotidine 5'-phosphate. Orotidine 5'-phosphate + Diphosphate <=> Orotate + 5-Phospho-alpha-D-ribose 1-diphosphate (R01870, EC 2.4.2.10). Catalysed by orotate phosphoribosyltransferase: pyrE (AWOD_I_0110).
6) Orotidine 5'-phosphate <=> UMP. Orotidine 5'-phosphate <=> UMP + CO2 (R00965, EC 4.1.1.23). Catalysed by orotidine-5'-phosphate decarboxylase: pyrF (AWOD_I_1879).

## Glyoxylate cycle (module M00012, complete in this genome)
1) Acetyl-CoA + Oxaloacetate <=> Citrate. Reaction R00351 (gltA), as in step 1 of module M00009.
2) Citrate <=> cis-Aconitate. Reaction R01325 (acnB), as in step 2 of module M00009.
3) cis-Aconitate <=> Isocitrate. Reaction R01900 (acnB), as in step 2 of module M00009.
4) Isocitrate <=> Glyoxylate. Isocitrate <=> Succinate + Glyoxylate (R00479, EC 4.1.3.1). Catalysed by isocitrate/methylisocitrate lyase: aceA (AWOD_I_2090).
5) Acetyl-CoA + Glyoxylate <=> (S)-Malate. (S)-Malate + CoA <=> Acetyl-CoA + H2O + Glyoxylate (R00472, EC 2.3.3.9). Catalysed by malate synthase: aceB (AWOD_I_2091).
6) (S)-Malate <=> Oxaloacetate. Reaction R00342 (mdh), as in step 10 of module M00009.

## Ornithine biosynthesis, glutamate => ornithine (module M00028, complete in this genome)
1) L-Glutamate <=> N-Acetyl-L-glutamate. Acetyl-CoA + L-Glutamate <=> CoA + N-Acetyl-L-glutamate (R00259, EC 2.3.1.1). Catalysed by argininosuccinate lyase / amino-acid N-acetyltransferase: argHA (AWOD_I_0297); amino-acid N-acetyltransferase: argA (AWOD_I_0567).
2) N-Acetyl-L-glutamate <=> N-Acetyl-L-glutamate 5-phosphate. ATP + N-Acetyl-L-glutamate <=> ADP + N-Acetyl-L-glutamate 5-phosphate (R02649, EC 2.7.2.8). Catalysed by acetylglutamate kinase: argB (AWOD_I_0295).
3) N-Acetyl-L-glutamate 5-phosphate <=> N-Acetyl-L-glutamate 5-semialdehyde. N-Acetyl-L-glutamate 5-semialdehyde + Orthophosphate + NADP+ <=> N-Acetyl-L-glutamate 5-phosphate + NADPH + H+ (R03443, EC 1.2.1.38). Catalysed by N-acetyl-gamma-glutamyl-phosphate reductase: argC (AWOD_I_0294).
4) N-Acetyl-L-glutamate 5-semialdehyde <=> N-Acetylornithine. N-Acetylornithine + 2-Oxoglutarate <=> N-Acetyl-L-glutamate 5-semialdehyde + L-Glutamate (R02283, EC 2.6.1.11). Catalysed by acetylornithine/N-succinyldiaminopimelate aminotransferase: aruC.
5) N-Acetylornithine <=> L-Ornithine. N-Acetylornithine + H2O <=> Acetate + L-Ornithine (R00669, EC 3.5.1.16). Catalysed by acetylornithine deacetylase: argE (AWOD_I_0293).

## Guanine ribonucleotide biosynthesis, IMP => GDP,GTP (module M00050, complete in this genome)
1) IMP <=> Xanthosine 5'-phosphate. IMP + NAD+ + H2O <=> Xanthosine 5'-phosphate + NADH + H+ (R01130, EC 1.1.1.205). Catalysed by IMP dehydrogenase: guaB (AWOD_I_0612).
2) Xanthosine 5'-phosphate <=> GMP. ATP + Xanthosine 5'-phosphate + Ammonia <=> AMP + Diphosphate + GMP (R01230, EC 6.3.5.2). Catalysed by GMP synthase (glutamine-hydrolysing): guaA (AWOD_I_0613). Alternatively: ATP + Xanthosine 5'-phosphate + L-Glutamine + H2O <=> AMP + Diphosphate + GMP + L-Glutamate (R01231, EC 6.3.5.2). Catalysed by GMP synthase (glutamine-hydrolysing): guaA.
3) GMP <=> GDP. ATP + GMP <=> ADP + GDP (R00332, EC 2.7.4.8). Catalysed by guanylate kinase: gmk (AWOD_I_0105).
4) GDP <=> GTP. ATP + GDP <=> ADP + GTP (R00330, EC 2.7.4.6). Catalysed by nucleoside-diphosphate kinase: ndk.

## Pyrimidine ribonucleotide biosynthesis, UMP => UDP/UTP,CDP/CTP (module M00052, complete in this genome)
1) UMP <=> UDP. ATP + UMP <=> ADP + UDP (R00158, EC 2.7.4.22). Catalysed by uridylate kinase: pyrH (AWOD_I_2078).
2) UDP <=> UTP. ATP + UDP <=> ADP + UTP (R00156, EC 2.7.4.6). Catalysed by nucleoside-diphosphate kinase: ndk.
3) UTP <=> CTP. ATP + UTP + Ammonia <=> ADP + Orthophosphate + CTP (R00571, EC 6.3.4.2). Catalysed by CTP synthase: pyrG (AWOD_I_2156). Alternatively: ATP + UTP + L-Glutamine + H2O <=> ADP + Orthophosphate + CTP + L-Glutamate (R00573, EC 6.3.4.2). Catalysed by CTP synthase: pyrG.
4) CTP <=> CDP. ATP + CDP <=> ADP + CTP (R00570, EC 2.7.4.6). Catalysed by nucleoside-diphosphate kinase: ndk.

## Ectoine biosynthesis, aspartate => ectoine (module M00033, complete in this genome)
1) L-Aspartate <=> 4-Phospho-L-aspartate. Reaction R00480 (AWOD_II_1285, lysC, thrA, metL), as in step 1 of module M00016.
2) 4-Phospho-L-aspartate <=> L-Aspartate 4-semialdehyde. Reaction R02291 (AWOD_I_1767, asd), as in step 2 of module M00016.
3) L-Aspartate 4-semialdehyde <=> L-2,4-Diaminobutanoate. L-Glutamate + L-Aspartate 4-semialdehyde <=> 2-Oxoglutarate + L-2,4-Diaminobutanoate (R06977, EC 2.6.1.76). Catalysed by diaminobutyrate-2-oxoglutarate transaminase: ectB (AWOD_II_1283), AWOD_I_1746.
4) L-2,4-Diaminobutanoate <=> N(gamma)-Acetyldiaminobutyrate. L-2,4-Diaminobutanoate + Acetyl-CoA <=> N(gamma)-Acetyldiaminobutyrate + CoA (R06978, EC 2.3.1.178). Catalysed by L-2,4-diaminobutyric acid acetyltransferase: ectA (AWOD_II_1282).
5) N(gamma)-Acetyldiaminobutyrate <=> Ectoine. N(gamma)-Acetyldiaminobutyrate <=> H2O + Ectoine (R06979, EC 4.2.1.108). Catalysed by L-ectoine synthase: ectC (AWOD_II_1284).

## ADP-LDmanHep biosynthesis, sedoheptulose-7P => ADP-LDmanHep (module M00064, complete in this genome)
1) Sedoheptulose 7-phosphate <=> D-glycero-beta-D-manno-Heptose 7-phosphate (R05645, EC 5.3.1.28). Catalysed by D-sedoheptulose 7-phosphate isomerase: gmhA (AWOD_I_2050).
2) D-glycero-beta-D-manno-Heptose 7-phosphate <=> D-glycero-beta-D-manno-Heptose 1,7-bisphosphate. ATP + D-glycero-beta-D-manno-Heptose 7-phosphate <=> ADP + D-glycero-beta-D-manno-Heptose 1,7-bisphosphate (R05646, EC 2.7.1.167). Catalysed by D-beta-D-heptose 7-phosphate kinase / D-beta-D-heptose 1-phosphate adenosyltransferase: hldE (AWOD_I_0366).
3) D-glycero-beta-D-manno-Heptose 1,7-bisphosphate <=> D-glycero-beta-D-manno-Heptose 1-phosphate. D-glycero-beta-D-manno-Heptose 1,7-bisphosphate + H2O <=> D-glycero-beta-D-manno-Heptose 1-phosphate + Orthophosphate (R05647, EC 3.1.3.82). Catalysed by D-glycero-D-manno-heptose 1,7-bisphosphate phosphatase: gmhB (AWOD_I_0648).
4) D-glycero-beta-D-manno-Heptose 1-phosphate <=> ADP-D-glycero-beta-D-manno-heptose. ATP + D-glycero-beta-D-manno-Heptose 1-phosphate <=> Diphosphate + ADP-D-glycero-beta-D-manno-heptose (R05644, EC 2.7.7.70). Catalysed by D-beta-D-heptose 7-phosphate kinase / D-beta-D-heptose 1-phosphate adenosyltransferase: hldE.
5) ADP-D-glycero-beta-D-manno-heptose <=> ADP-L-glycero-beta-D-manno-heptose (R05176, EC 5.1.3.20). Catalysed by ADP-L-glycero-D-manno-heptose 6-epimerase: hldD (AWOD_I_0150).

## NAD biosynthesis, aspartate => quinolinate => NAD (module M00115, complete in this genome)
1) L-Aspartate <=> Iminoaspartate. L-Aspartate + Oxygen <=> Iminoaspartate + Hydrogen peroxide (R00481, EC 1.4.3.16). Catalysed by L-aspartate oxidase: nadB (AWOD_I_2176).
2) Iminoaspartate <=> Quinolinate. Quinolinate + 2 H2O + Orthophosphate <=> Iminoaspartate + Glycerone phosphate (R04292, EC 2.5.1.72). Catalysed by quinolinate synthase: nadA (AWOD_I_0947).
3) Quinolinate <=> Nicotinate D-ribonucleotide. Nicotinate D-ribonucleotide + Diphosphate + CO2 <=> Quinolinate + 5-Phospho-alpha-D-ribose 1-diphosphate (R03348, EC 2.4.2.19). Catalysed by nicotinate-nucleotide pyrophosphorylase (carboxylating): nadC (AWOD_I_0413).
4) Nicotinate D-ribonucleotide <=> Deamino-NAD+. ATP + Nicotinate D-ribonucleotide <=> Diphosphate + Deamino-NAD+ (R03005, EC 2.7.7.18). Catalysed by nicotinate-nucleotide adenylyltransferase: AWOD_II_0614.
5) Deamino-NAD+ <=> NAD+. ATP + Deamino-NAD+ + Ammonia <=> AMP + Diphosphate + NAD+ (R00189, EC 6.3.1.5). Catalysed by NAD+ synthase: nadE (AWOD_II_0615).

## Coenzyme A biosynthesis, pantothenate => CoA (module M00120, complete in this genome)
1) Pantothenate <=> D-4'-Phosphopantothenate. ATP + Pantothenate <=> ADP + D-4'-Phosphopantothenate (R03018, EC 2.7.1.33). Catalysed by type I pantothenate kinase: coaA (AWOD_I_2509).
2) D-4'-Phosphopantothenate <=> (R)-4'-Phosphopantothenoyl-L-cysteine. CTP + D-4'-Phosphopantothenate + L-Cysteine <=> CMP + Diphosphate + (R)-4'-Phosphopantothenoyl-L-cysteine (R04231, EC 6.3.2.5). Catalysed by phosphopantothenoylcysteine decarboxylase / phosphopantothenate---cysteine ligase: coaBC (AWOD_I_0122).
3) (R)-4'-Phosphopantothenoyl-L-cysteine <=> Pantetheine 4'-phosphate. (R)-4'-Phosphopantothenoyl-L-cysteine <=> Pantetheine 4'-phosphate + CO2 (R03269, EC 4.1.1.36). Catalysed by phosphopantothenoylcysteine decarboxylase / phosphopantothenate---cysteine ligase: coaBC.
4) Pantetheine 4'-phosphate <=> Dephospho-CoA. ATP + Pantetheine 4'-phosphate <=> Diphosphate + Dephospho-CoA (R03035, EC 2.7.7.3). Catalysed by pantetheine-phosphate adenylyltransferase: coaD (AWOD_I_0129).
5) Dephospho-CoA <=> CoA. ATP + Dephospho-CoA <=> ADP + CoA (R00130, EC 2.7.1.24). Catalysed by dephospho-CoA kinase: coaE (AWOD_I_0408).

## Biotin biosynthesis, pimeloyl-ACP/CoA => biotin (module M00123, complete in this genome)
1) Pimeloyl-[acyl-carrier protein] <=> 8-Amino-7-oxononanoate. Pimeloyl-[acyl-carrier protein] + L-Alanine <=> 8-Amino-7-oxononanoate + Acyl-carrier protein + CO2 (R10124, EC 2.3.1.47). Catalysed by 8-amino-7-oxononanoate synthase: bioF (AWOD_II_0837).
2) New starting compound: Pimeloyl-CoA <=> 8-Amino-7-oxononanoate. Pimeloyl-CoA + L-Alanine <=> 8-Amino-7-oxononanoate + CoA + CO2 (R03210, EC 2.3.1.47). Catalysed by 8-amino-7-oxononanoate synthase: bioF.
3) 8-Amino-7-oxononanoate <=> 7,8-Diaminononanoate. S-Adenosyl-L-methionine + 8-Amino-7-oxononanoate <=> S-Adenosyl-4-methylthio-2-oxobutanoate + 7,8-Diaminononanoate (R03231, EC 2.6.1.62). Catalysed by adenosylmethionine---8-amino-7-oxononanoate aminotransferase: bioA (AWOD_II_0839).
4) 7,8-Diaminononanoate <=> Dethiobiotin. ATP + 7,8-Diaminononanoate + CO2 <=> ADP + Orthophosphate + Dethiobiotin (R03182, EC 6.3.3.3). Catalysed by dethiobiotin synthetase: bioD (AWOD_II_0835).
5) Dethiobiotin <=> Biotin. Dethiobiotin + Sulfur donor + 2 S-Adenosyl-L-methionine + 2 e- + 2 H+ <=> Biotin + 2 L-Methionine + 2 5'-Deoxyadenosine (R01078, EC 2.8.1.6). Catalysed by biotin synthase: bioB (AWOD_II_0838).

## Molybdenum cofactor biosynthesis, GTP => molybdenum cofactor (module M00880, complete in this genome)
1) GTP <=> (8S)-3',8-Cyclo-7,8-dihydroguanosine 5'-triphosphate. GTP + S-Adenosyl-L-methionine + Reduced acceptor <=> (8S)-3',8-Cyclo-7,8-dihydroguanosine 5'-triphosphate + 5'-Deoxyadenosine + L-Methionine + Acceptor (R09394, EC 4.1.99.22). Catalysed by GTP 3',8-cyclase: moaA (AWOD_I_0923).
2) (8S)-3',8-Cyclo-7,8-dihydroguanosine 5'-triphosphate <=> Precursor Z. (8S)-3',8-Cyclo-7,8-dihydroguanosine 5'-triphosphate + H2O <=> Precursor Z + Diphosphate (R11372, EC 4.6.1.17). Catalysed by cyclic pyranopterin monophosphate synthase: moaC (AWOD_I_0924).
3) Precursor Z <=> Molybdopterin. Precursor Z + 2 Thiocarboxy-[sulfur-carrier protein] <=> Molybdopterin + 2 Sulfur-carrier protein (R09395, EC 2.8.1.12). Catalysed by molybdopterin synthase catalytic subunit: moaE (AWOD_I_0926).
4) Molybdopterin <=> Adenylated molybdopterin. ATP + Molybdopterin <=> Diphosphate + Adenylated molybdopterin (R09726, EC 2.7.7.75). Catalysed by molybdopterin adenylyltransferase: mog (AWOD_II_0585).
5) Adenylated molybdopterin <=> Molybdoenzyme molybdenum cofactor. Adenylated molybdopterin + Molybdate <=> Molybdoenzyme molybdenum cofactor + AMP + H2O (R09735, EC 2.10.1.1). Catalysed by molybdopterin molybdotransferase: moeA (AWOD_I_1238), moeA (AWOD_I_1713).

## Adenine ribonucleotide biosynthesis, IMP => ADP,ATP (module M00049, complete in this genome)
1) IMP <=> N6-(1,2-Dicarboxyethyl)-AMP. GTP + IMP + L-Aspartate <=> GDP + Orthophosphate + N6-(1,2-Dicarboxyethyl)-AMP (R01135, EC 6.3.4.4). Catalysed by adenylosuccinate synthase: purA (AWOD_I_0281), AWOD_I_1059.
2) N6-(1,2-Dicarboxyethyl)-AMP <=> AMP. N6-(1,2-Dicarboxyethyl)-AMP <=> Fumarate + AMP (R01083, EC 4.3.2.2). Catalysed by adenylosuccinate lyase: purB.
3) AMP <=> ADP. ATP + AMP <=> 2 ADP (R00127, EC 2.7.4.3). Catalysed by adenylate kinase: adk (AWOD_I_0760).
4) ADP <=> ATP. ATP + NDP <=> ADP + Nucleoside triphosphate (R00331, EC 2.7.4.6). Catalysed by nucleoside-diphosphate kinase: ndk.

## CMP-KDO biosynthesis, ribulose-5P => CMP-KDO (module M00063, complete in this genome)
1) D-Ribulose 5-phosphate <=> D-Arabinose 5-phosphate. D-Arabinose 5-phosphate <=> D-Ribulose 5-phosphate (R01530, EC 5.3.1.13). Catalysed by arabinose-5-phosphate isomerase: kdsD (AWOD_I_2292).
2) D-Arabinose 5-phosphate <=> 3-Deoxy-D-manno-octulosonate 8-phosphate. 3-Deoxy-D-manno-octulosonate 8-phosphate + Orthophosphate <=> Phosphoenolpyruvate + D-Arabinose 5-phosphate + H2O (R03254, EC 2.5.1.55). Catalysed by 2-dehydro-3-deoxyphosphooctonate aldolase (KDO 8-P synthase): kdsA (AWOD_I_0742).
3) 3-Deoxy-D-manno-octulosonate 8-phosphate <=> 3-Deoxy-D-manno-octulosonate. 3-Deoxy-D-manno-octulosonate 8-phosphate + H2O <=> 3-Deoxy-D-manno-octulosonate + Orthophosphate (R03350, EC 3.1.3.45). Catalysed by 3-deoxy-D-manno-octulosonate 8-phosphate phosphatase (KDO 8-P phosphatase): kdsC (AWOD_I_2293).
4) 3-Deoxy-D-manno-octulosonate <=> CMP-3-deoxy-D-manno-octulosonate. CTP + 3-Deoxy-D-manno-octulosonate <=> Diphosphate + CMP-3-deoxy-D-manno-octulosonate (R03351, EC 2.7.7.38). Catalysed by 3-deoxy-manno-octulosonate cytidylyltransferase (CMP-KDO synthetase): kdsB (AWOD_II_0782).

## C1-unit interconversion, prokaryotes (module M00140, complete in this genome)
1) Tetrahydrofolate <=> 5,10-Methylenetetrahydrofolate. 5,10-Methylenetetrahydrofolate + Glycine + H2O <=> Tetrahydrofolate + L-Serine (R00945, EC 2.1.2.1). Catalysed by glycine hydroxymethyltransferase: glyA (AWOD_I_0664).
2) 5,10-Methylenetetrahydrofolate <=> 5,10-Methenyltetrahydrofolate. 5,10-Methylenetetrahydrofolate + NADP+ <=> 5,10-Methenyltetrahydrofolate + NADPH (R01220, EC 1.5.1.5). Catalysed by methylenetetrahydrofolate dehydrogenase (NADP+) / methenyltetrahydrofolate cyclohydrolase: folD (AWOD_I_1894).
3) 5,10-Methenyltetrahydrofolate <=> 10-Formyltetrahydrofolate. 5,10-Methenyltetrahydrofolate + H2O <=> 10-Formyltetrahydrofolate + H+ (R01655, EC 3.5.4.9). Catalysed by methylenetetrahydrofolate dehydrogenase (NADP+) / methenyltetrahydrofolate cyclohydrolase: folD.
4) 10-Formyltetrahydrofolate <=> Tetrahydrofolate. Tetrahydrofolate + Formate + ATP <=> ADP + Orthophosphate + 10-Formyltetrahydrofolate (R00943, EC 6.3.4.3). Catalysed by formate--tetrahydrofolate ligase: fhs (AWOD_I_1915).

## Histidine degradation, histidine => N-formiminoglutamate => glutamate (module M00045, complete in this genome)
1) L-Histidine <=> Urocanate. L-Histidine <=> Urocanate + Ammonia (R01168, EC 4.3.1.3). Catalysed by histidine ammonia-lyase: hutH (AWOD_II_0517), AWOD_I_0818.
2) Urocanate <=> 4-Imidazolone-5-propanoate. 4-Imidazolone-5-propanoate <=> Urocanate + H2O (R02914, EC 4.2.1.49). Catalysed by urocanate hydratase: hutU (AWOD_II_0518).
3) 4-Imidazolone-5-propanoate <=> N-Formimino-L-glutamate. 4-Imidazolone-5-propanoate + H2O <=> N-Formimino-L-glutamate (R02288, EC 3.5.2.7). Catalysed by imidazolonepropionase: hutI (AWOD_II_0520).
4) N-Formimino-L-glutamate <=> N-Formyl-L-glutamate. Reaction R02286. No gene is listed for this step.
5) N-Formyl-L-glutamate <=> L-Glutamate. Reaction R00525. No gene is listed for this step.
  Alternative to steps 4-5: N-Formimino-L-glutamate <=> L-Glutamate. N-Formimino-L-glutamate + H2O <=> L-Glutamate + Formamide (R02285, EC 3.5.3.8). Catalysed by formiminoglutamase: hutG (AWOD_II_0519).

## Assimilatory sulfate reduction, sulfate => H2S (module M00176, complete in this genome)
1) Sulfate <=> Adenylyl sulfate. ATP + Sulfate <=> Diphosphate + Adenylyl sulfate (R00529, EC 2.7.7.4). Catalysed by sulfate adenylyltransferase subunit 1: cysN (AWOD_I_0226), cysN (AWOD_I_2351); sulfate adenylyltransferase subunit 2: cysD (AWOD_I_0223), cysD (AWOD_I_2352).
2) Adenylyl sulfate <=> 3'-Phosphoadenylyl sulfate. ATP + Adenylyl sulfate <=> ADP + 3'-Phosphoadenylyl sulfate (R00509, EC 2.7.1.25). Catalysed by adenylylsulfate kinase: cysC (AWOD_I_0224), cysC (AWOD_I_2349).
3) 3'-Phosphoadenylyl sulfate <=> Sulfite. Thioredoxin + 3'-Phosphoadenylyl sulfate <=> Thioredoxin disulfide + Sulfite + Adenosine 3',5'-bisphosphate (R02021, EC 1.8.4.8). Catalysed by phosphoadenosine phosphosulfate reductase: cysH (AWOD_I_2368).
4) Sulfite <=> Hydrogen sulfide. Hydrogen sulfide + 3 NADP+ + 3 H2O <=> Sulfite + 3 NADPH + 3 H+ (R00858, EC 1.8.1.2). Catalysed by sulfite reductase (NADPH) flavoprotein alpha-component: cysJ (AWOD_I_2370); sulfite reductase (NADPH) hemoprotein beta-component: cysI (AWOD_I_2369).

## Glycine cleavage system (module M00621, complete in this genome)
1) Glycine + Lipoylprotein <=> [Protein]-S8-aminomethyldihydrolipoyllysine + CO2 (R03425, EC 1.4.4.2). Catalysed by glycine cleavage system P protein (glycine dehydrogenase): gcvP (AWOD_II_0445).
2) [Protein]-S8-aminomethyldihydrolipoyllysine + Tetrahydrofolate <=> Dihydrolipoylprotein + 5,10-Methylenetetrahydrofolate + Ammonia (R04125, EC 2.1.2.10). Catalysed by glycine cleavage system T protein (aminomethyltransferase): AWOD_II_0448.
3) Dihydrolipoylprotein <=> Lipoylprotein. Dihydrolipoylprotein + NAD+ <=> Lipoylprotein + NADH + H+ (R03815, EC 1.8.1.4). Catalysed by dihydrolipoyl dehydrogenase: AWOD_I_0299, lpdA.
4) From the substrate of step 2: Glycine + Tetrahydrofolate <=> Ammonia + 5,10-Methylenetetrahydrofolate. Glycine + Tetrahydrofolate + NAD+ <=> 5,10-Methylenetetrahydrofolate + Ammonia + CO2 + NADH + H+ (R01221, EC 1.4.1.27). Catalysed by glycine cleavage system P protein (glycine dehydrogenase): gcvP; dihydrolipoyl dehydrogenase: AWOD_I_0299, lpdA; glycine cleavage system T protein (aminomethyltransferase): AWOD_II_0448; glycine cleavage system H protein: gcvH (AWOD_II_0446).

## Galactose degradation, Leloir pathway, galactose => alpha-D-glucose-1P (module M00632, complete in this genome)
1) D-Galactose <=> alpha-D-Galactose (R10619, EC 5.1.3.3). Catalysed by aldose 1-epimerase: galM (AWOD_II_0356).
2) alpha-D-Galactose <=> alpha-D-Galactose 1-phosphate. ATP + alpha-D-Galactose <=> ADP + alpha-D-Galactose 1-phosphate (R01092, EC 2.7.1.6). Catalysed by galactokinase: galK (AWOD_II_0355).
3) alpha-D-Galactose 1-phosphate + UDP-glucose <=> UDP-alpha-D-galactose + D-Glucose 1-phosphate. UDP-glucose + alpha-D-Galactose 1-phosphate <=> D-Glucose 1-phosphate + UDP-alpha-D-galactose (R00955, EC 2.7.7.12). Catalysed by UDPglucose--hexose-1-phosphate uridylyltransferase: galT (AWOD_II_0354).
4) UDP-alpha-D-galactose <=> UDP-glucose. UDP-glucose <=> UDP-alpha-D-galactose (R00291, EC 5.1.3.2). Catalysed by UDP-glucose 4-epimerase: galE (AWOD_II_0353), AWOD_I_2474.

## Dissimilatory nitrate reduction, nitrate => ammonia (module M00530, complete in this genome)
1) Nitrate <=> Nitrite. Nitrite + Acceptor + H2O <=> Nitrate + Reduced acceptor (R00798, EC 1.7.99.-). Catalysed by nitrate reductase (cytochrome): napA (AWOD_I_2023); nitrate reductase (cytochrome), electron transfer subunit: napB (AWOD_I_2022). Alternatively: 2 Ferrocytochrome + Nitrate <=> 2 Ferricytochrome + Nitrite + H2O (R03071, EC 1.9.6.1). Catalysed by nitrate reductase (cytochrome): napA.
2) Nitrite <=> Ammonia. Ammonia + 3 NAD+ + 2 H2O <=> Nitrite + 3 NADH + 3 H+ (R00787, EC 1.7.1.15). Catalysed by nitrite reductase (NADH) large subunit: nirB (AWOD_I_0746); nitrite reductase (NADH) small subunit: nirD (AWOD_I_0745). Alternatively: Ammonia + 2 H2O + 6 Ferricytochrome c <=> Nitrite + 6 Ferrocytochrome c + 6 H+ (R05712, EC 1.7.2.2). Catalysed by nitrite reductase (cytochrome c-552): nrfA (AWOD_I_1645).

## Leucine biosynthesis, 2-oxoisovalerate => 2-oxoisocaproate (module M00432, complete in this genome)
1) 3-Methyl-2-oxobutanoic acid + Acetyl-CoA <=> alpha-Isopropylmalate. alpha-Isopropylmalate + CoA <=> Acetyl-CoA + 3-Methyl-2-oxobutanoic acid + H2O (R01213, EC 2.3.3.13). Catalysed by 2-isopropylmalate synthase: leuA (AWOD_I_2384).
